One subsystem of Path2Models BMID000000142487, a genome-scale metabolic model of Escherichia coli (strain ATCC 55124 / KO11): 2 reactions and 5 genes.
The model assigns no subsystems; reactions are grouped by the KEGG pathway of their KEGG reaction, so a group may be only a fragment of its pathway. Arrows are two-way because the pipeline did not curate directions.

- H2O + 2,3-didehydroadipoyl-CoA <=> 3-hydroxyadipyl-CoA in the intracellular. (3S)-3-hydroxyacyl-CoA hydro-lyase (EC 4.2.1.17), encoded by KO11_15225 or KO11_04240 or KO11_10995.
- H(+) + NADH(2-) + 3-oxoadipyl-CoA(5-) <=> 3-hydroxyadipyl-CoA + NAD(+) in the intracellular. (S)-3-hydroxyacyl-CoA:NAD+ oxidoreductase (EC 1.1.1.157, 1.1.1.35), encoded by KO11_15235 or KO11_04240 or KO11_10995 or MetaCyc_GI1Q_2462_MONOMER.

Genes: KO11_15225, KO11_04240, KO11_10995, KO11_15235, MetaCyc_GI1Q_2462_MONOMER

Subsystem: Caprolactam degradation